Histidine metabolism in Haemophilus parasuis serovar 5 (strain SH0165)
Subsystem of Path2Models BMID000000140613, a genome-scale metabolic model of Haemophilus parasuis serovar 5 (strain SH0165). It holds 10 reactions and 2 genes.
The model assigns no subsystems; reactions are grouped by the KEGG pathway of their KEGG reaction, so a group may be only a fragment of its pathway. Arrows are two-way because the pipeline did not curate directions.

reaction | equation | compartment | EC | gene rule | PMID
5-Amino-2-oxopentanoate:2-oxoglutarate aminotransferase | 3-(imidazol-4-yl)-2-oxopropyl phosphate(2-) + L-glutamate <=> L-histidinol phosphate(1-) + 2-oxoglutarate | intracellular | 2.6.1.9 | HAPS_0351 or MetaCyc_GH24_351_MONOMER | -
L-Histidinol-phosphate phosphohydrolase | L-histidinol(1+) + phosphate <=> L-histidinol phosphate(1-) + H2O | intracellular | 3.1.3.15 | - | -
1-(5-phospho-D-ribosyl)-ATP:diphosphate phospho-alpha-D-ribosyl-transferase | ATP + 5-phosphoribosyl diphosphate <=> diphosphate(3-) + 1-(5-phospho-D-ribosyl)-ATP | intracellular | 2.4.2.17 | - | -
Phosphoribosyl-ATP pyrophosphohydrolase | H(+) + diphosphate(3-) + 1-(5-phosphoribosyl)-5'-AMP <=> 1-(5-phospho-D-ribosyl)-ATP + H2O | intracellular | 3.6.1.31 | - | -
1-(5-phospho-D-ribosyl)-AMP 1,6-hydrolase | 1-(5-phospho-D-ribosyl)-5-[(5-phospho-D-ribosylamino)methylideneamino]imidazole-4-carboxamide(4-) <=> 1-(5-phosphoribosyl)-5'-AMP + H2O | intracellular | 3.5.4.19 | - | -
N-(5'-Phospho-D-ribosylformimino)-5-amino-1- (5''-phospho-D-ribosyl)-4-imidazolecarboxamide ketol-isomerase | 1-(5-phospho-D-ribosyl)-5-[(5-phospho-D-ribosylamino)methylideneamino]imidazole-4-carboxamide(4-) <=> 5-[(5-phospho-1-deoxy-D-ribulos-1-ylimino)methylamino]-1-(5-phospho-D-ribosyl)imidazole-4-carboxamide | intracellular | 5.3.1.16 | - | -
R04558 | H(+) + D-erythro-1-(imidazol-4-yl)glycerol 3-phosphate(2-) + 5-amino-1-(5-phospho-D-ribosyl)imidazole-4-carboxamide(2-) + L-glutamate <=> 5-[(5-phospho-1-deoxy-D-ribulos-1-ylimino)methylamino]-1-(5-phospho-D-ribosyl)imidazole-4-carboxamide + L-glutamine zwitterion | intracellular | 2.4.2.-, 4.1.3.- | - | -
D-erythro-1-(Imidazol-4-yl)glycerol 3-phosphate hydro-lyase | 3-(imidazol-4-yl)-2-oxopropyl phosphate(2-) + H2O <=> D-erythro-1-(imidazol-4-yl)glycerol 3-phosphate(2-) | intracellular | 4.2.1.19 | - | -
L-Histidinol:NAD+ oxidoreductase | H(+) + NADH(2-) + L-histidinal <=> L-histidinol(1+) + NAD(+) | intracellular | 1.1.1.23 | - | -
L-histidinal:NAD+ oxidoreductase | H2O + L-histidinal + NAD(+) <=> 2 H(+) + NADH(2-) + L-histidine zwitterion | intracellular | 1.1.1.23 | - | -